One subsystem of AGORA2 Escherichia coli KTE221, a genome-scale metabolic model of Escherichia coli KTE221, version 2.01: 28 reactions and 58 genes.

1. alpha-D-mannosyl-3-phosphoglycerate phosphohydrolase
   2-(alpha-D-Mannosyl)-3-phosphoglycerate + H2O ⇌ H+ + 2(alpha-D-Mannosyl)-D-glycerate + phosphate  (cytosol)
   Genes: WP_000213425.1

2. ATP:erythritol 4-phosphotransferase
   ATP + Erythritol ⇌ ADP + D-Erythritol 4-phosphate  (cytosol)
   Genes: A17G_RS18620 or WP_000136788.1

3. Fructose-2, 6-Bisphosphate 2-Phosphatase, EC 3.1.3.46
   beta-D-fructofuranose 2,6-bisphosphate(4-) + H2O → D-Fructose 6-phosphate + phosphate  (cytosol)
   Genes: A17G_RS14965
   KEGG R02731; MetaNetX MNXR99466

4. ADP:D-fructose-6-phosphate 1-phosphotransferase
   ADP + D-Fructose 6-phosphate ⇌ AMP + D-Fructose 1,6-bisphosphate + H+  (cytosol)
   Genes: WP_001774527.1 or A17G_RS19460 or A17G_RS01175 or WP_001774654.1 or WP_001300603.1

5. mannitol-1-phosphate 5-dehydrogenase, EC 1.1.1.17
   D-Mannitol 1-phosphate + NAD+ ⇌ D-Fructose 6-phosphate + H+ + NADH  (cytosol)
   Genes: (WP_071524622.1 or WP_000645430.1 or A17G_RS20355 or WP_071586468.1) or (WP_071586468.1 or WP_071524622.1 or WP_000645430.1 or A17G_RS20355)
   MetaNetX MNXR83262

6. Mannose-6-Phosphate Isomerase, EC 5.3.1.8
   D-Mannose 6-phosphate ⇌ D-Fructose 6-phosphate  (cytosol)
   Genes: A17G_RS08580 or A17G_RS06335 or A17G_RS06225 or WP_001170675.1
   KEGG R01819; MetaNetX MNXR101382

7. sorbitol-6-phosphate dehydrogenase, EC 1.1.1.140
   NAD+ + D-Sorbitol 6-phosphate ⇌ D-Fructose 6-phosphate + H+ + NADH  (cytosol)
   Genes: (A17G_RS18120 or WP_001195424.1 or A17G_RS03235) or (A17G_RS03235 or A17G_RS18120 or WP_001195424.1)
   MetaNetX MNXR84172

8. L-fucose isomerase, EC 5.3.1.25
   L-fucose ⇌ L-fuculose  (cytosol)
   Genes: A17G_RS02730 or WP_000724153.1
   MetaNetX MNXR2192

9. L-fuculokinase, EC 2.7.1.51
   ATP + L-fuculose → ADP + L-Fuculose 1-phosphate + H+  (cytosol)
   Genes: (A17G_RS02725 or WP_000808376.1) or WP_001171691.1
   MetaNetX MNXR2193

10. L-fuculose 1-phosphate aldolase, EC 4.1.2.17
   L-Fuculose 1-phosphate ⇌ Dihydroxyacetone phosphate + (S)-lactaldehyde  (cytosol)
   Genes: A17G_RS02740 or A17G_RS00700
   MetaNetX MNXR82812

11. D-Fructose 1-Phosphate D-Glyceraldehyde-3-Phosphate-Lyase, EC 4.1.2.13
   D-Fructose 1-phosphate ⇌ Dihydroxyacetone phosphate + D-Glyceraldehyde  (cytosol)
   Genes: A17G_RS02070 or WP_000440775.1
   Rhea 30854; KEGG R02568; MetaNetX MNXR99460

12. Rhamnulose-1-phosphate aldolase, EC 4.1.2.19
   L-Rhamnulose 1-phosphate ⇌ Dihydroxyacetone phosphate + (S)-lactaldehyde  (cytosol)
   Genes: WP_001179723.1 or A17G_RS18735
   MetaNetX MNXR84117

13. Triokinase, EC 2.7.1.28
   ATP + D-Glyceraldehyde → ADP + Glyceraldehyde 3-phosphate + H+  (cytosol)
   Genes: A17G_RS14830 or WP_001299453.1
   KEGG R01059; MetaNetX MNXR104940

14. Fucokinase, EC 2.7.1.52
   ATP + L-fucose → ADP + L-Fucose 1-phosphate + H+  (cytosol)
   Genes: A17G_RS05650 or WP_000091263.1
   MetaNetX MNXR99595

15. Hexokinase (D-Mannose:ATP), EC 2.7.1.1, 2.7.1.7
   ATP + D-Mannose → ADP + H+ + D-Mannose 6-phosphate  (cytosol)
   Rhea 11031; KEGG R01326; MetaNetX MNXR95795

16. Phosphomannomutase, EC 5.4.2.8
   D-Mannose 1-phosphate ⇌ D-Mannose 6-phosphate  (cytosol)
   Genes: A17G_RS06315 or A17G_RS06340 or A17G_RS06230
   Rhea 11143; KEGG R01818; MetaNetX MNXR101729

17. Mannose-1-Phosphate Guanylyltransferase (GDP), EC 2.7.7.22
   GDP + H+ + D-Mannose 1-phosphate → GDP-alpha-D-mannose(2-) + phosphate  (cytosol)
   Genes: (A17G_RS06225 or A17G_RS06335) or (A17G_RS06225 or A17G_RS06335)
   Rhea 12908; KEGG R00883; MetaNetX MNXR101376

18. GDP-D-Mannose Dehydratase, EC 4.2.1.47
   GDP-alpha-D-mannose(2-) → GDP-4-dehydro-6-deoxy-alpha-D-mannose(2-) + H2O  (cytosol)
   Genes: A17G_RS06205 or WP_000048190.1
   Rhea 23823; KEGG R00888; MetaNetX MNXR100377

19. GDP-L-Fucose Synthase, EC 1.1.1.271
   GDP-4-dehydro-6-deoxy-alpha-D-mannose(2-) + H+ + NADPH → GDP-L-fucose(2-) + NADP+  (cytosol)
   Genes: A17G_RS06210
   Rhea 18888; KEGG R05692; MetaNetX MNXR100108

20. Alpha-galactosidase (EC 3.2.1.22)
   H2O + mannotriose (beta-1,4) ⇌ D-Galactose + Melibiose  (cytosol)
   Genes: A17G_RS17590
   MetaNetX MNXR79744

21. mannitol 1 phosphatase
   H2O + D-Mannitol 1-phosphate → D-Mannitol + phosphate  (cytosol)
   Genes: A17G_RS12375
   MetaNetX MNXR33003

22. L-rhamnose isomerase, EC 5.3.1.14
   L-Rhamnose ⇌ L-Rhamnulose  (cytosol)
   Genes: (WP_000211501.1 or A17G_RS18730) or (A17G_RS18730 or WP_000211501.1)
   MetaNetX MNXR4630

23. rhamnulokinase, EC 2.7.1.5
   ATP + L-Rhamnulose → ADP + H+ + L-Rhamnulose 1-phosphate  (cytosol)
   Genes: WP_000144072.1 or A17G_RS18725
   MetaNetX MNXR4631

24. salicylaldehyde:NAD+ oxidoreductase
   H2O + NAD+ + Salicylaldehyde ⇌ 2 H+ + NADH + Salicylic acid, o-Hydroxybenzoic acid  (cytosol)
   Genes: WP_001289162.1 or A17G_RS21145 or WP_000799956.1

25. L-sorbose 1-phosphate reductase, EC 1.1.1.-
   NADPH + L-Sorbose 1-phosphate ⇌ NADP+ + D-Sorbitol 6-phosphate  (cytosol)
   Genes: WP_000858545.1 or A17G_RS18145 or WP_000853221.1
   MetaNetX MNXR59462

26. xylose isomerase, EC 5.3.1.5
   D-glucose ⇌ D-Fructose  (cytosol)
   Genes: (WP_001149599.1 or A17G_RS20535) or (A17G_RS18080 or WP_000789985.1)
   MetaNetX MNXR93649

27. Hexokinase (D-Fructose:ATP), EC 2.7.1.1, 2.7.1.4
   ATP + D-Fructose → ADP + D-Fructose 6-phosphate + H+  (cytosol)
   KEGG R00867; MetaNetX MNXR100614

28. Ketohexokinase, EC 2.7.1.3
   ATP + D-Fructose → ADP + D-Fructose 1-phosphate + H+  (cytosol)
   Genes: A17G_RS18380
   Rhea 18148; KEGG R00866; MetaNetX MNXR100936

Genes: WP_001774527.1, A17G_RS19460, A17G_RS01175, WP_001774654.1, WP_001300603.1, WP_000213425.1, A17G_RS18620, WP_000136788.1, A17G_RS02070, WP_000440775.1, A17G_RS14965, A17G_RS02730, WP_000724153.1, A17G_RS02725, WP_000808376.1, WP_001171691.1, A17G_RS02740, A17G_RS00700, A17G_RS05650, WP_000091263.1, A17G_RS06210, A17G_RS06205, WP_000048190.1, A17G_RS18380, WP_071524622.1, WP_000645430.1, A17G_RS20355, WP_071586468.1, A17G_RS06225, A17G_RS06335, A17G_RS08580, WP_001170675.1, A17G_RS17590, A17G_RS12375, A17G_RS06315, A17G_RS06340, A17G_RS06230, WP_000211501.1, A17G_RS18730, WP_000144072.1, A17G_RS18725, WP_001179723.1, A17G_RS18735, A17G_RS18120, WP_001195424.1, A17G_RS03235, WP_001289162.1, A17G_RS21145, WP_000799956.1, WP_000858545.1, A17G_RS18145, WP_000853221.1, A17G_RS14830, WP_001299453.1, WP_001149599.1, A17G_RS20535, A17G_RS18080, WP_000789985.1

Subsystem: Fructose and mannose metabolism